Hyphomicrobium-nitrativorans (paromita98/RECONSTRUCTION-OF-GENOME-SCALE-METABOLIC-MODEL): platensimycin biosynthesis
Organism: Hyphomicrobium nitrativorans
62 reactions and 5 genes.

1. ATP:L-aspartate 4-phosphotransferase, EC 2.7.2.4
   ATP + L-Aspartate <-> ADP + 4-Phospho-L-aspartate  (cytosol)
   Genes: NC_022997_1_684610_685845

2. L-Aspartate-4-semialdehyde:NADP+ oxidoreductase (phosphorylating), EC 1.2.1.11
   Phosphate + NADP + L-Aspartate4-semialdehyde <-> H+ + NADPH + 4-Phospho-L-aspartate  (cytosol)
   Genes: NC_022997_1_432907_433902

3. Succinyl-CoA:acetyl-CoA C-acyltransferase, EC 2.3.1.9, 2.3.1.16
   CoA + 3-Oxoadipyl-CoA -> Acetyl-CoA + Succinyl-CoA  (cytosol)
   Genes: NC_022997_1_2401796_2400543

4. acetyl-CoA:propanoyl-CoA 2-C-acetyltransferase, EC 2.3.1.9, 2.3.1.16
   Acetyl-CoA + Propionyl-CoA <-> CoA + 2-Methylacetoacetyl-CoA  (cytosol)
   Genes: NC_022997_1_2401796_2400543

5. butanoyl-CoA:acetyl-CoA C-butanoyltransferase, EC 2.3.1.9, 2.3.1.16
   Acetyl-CoA + Butyryl-CoA <-> CoA + 3-Oxohexanoyl-CoA  (cytosol)
   Genes: NC_022997_1_2401796_2400543

6. (S)-Hydroxyhexanoyl-CoA:NAD+ oxidoreductase, EC 1.1.1.35
   NAD + (S)-Hydroxyhexanoyl-CoA <-> H+ + NADH + 3-Oxohexanoyl-CoA  (cytosol)
   Genes: NC_022997_1_2403866_2401920

7. Octanoyl-CoA:acetyl-CoA C-acyltransferase, EC 2.3.1.9, 2.3.1.16
   Acetyl-CoA + Octanoyl-CoA <-> CoA + 3-Oxodecanoyl-CoA  (cytosol)
   Genes: NC_022997_1_2401796_2400543

8. (S)-Hydroxydecanoyl-CoA:NAD+ oxidoreductase, EC 1.1.1.35
   NAD + (S)-Hydroxydecanoyl-CoA <-> H+ + NADH + 3-Oxodecanoyl-CoA  (cytosol)
   Genes: NC_022997_1_2403866_2401920

9. myristoyl-CoA:acetylCoA C-myristoyltransferase, EC 2.3.1.9, 2.3.1.16
   Acetyl-CoA + Myristoyl-CoA <-> CoA + 3-Oxopalmitoyl-CoA  (cytosol)
   Genes: NC_022997_1_2401796_2400543

10. (S)-3-Hydroxyhexadecanoyl-CoA:NAD+ oxidoreductase, EC 1.1.1.35
   NAD + (S)-3-Hydroxyhexadecanoyl-CoA <-> H+ + NADH + 3-Oxopalmitoyl-CoA  (cytosol)
   Genes: NC_022997_1_2403866_2401920

11. Decanoyl-CoA:acetyl-CoA C-acyltransferase, EC 2.3.1.9, 2.3.1.16
   Acetyl-CoA + Decanoyl-CoA <-> CoA + 3-Oxododecanoyl-CoA  (cytosol)
   Genes: NC_022997_1_2401796_2400543

12. (S)-3-Hydroxydodecanoyl-CoA:NAD+ oxidoreductase, EC 1.1.1.35
   NAD + (S)-3-Hydroxydodecanoyl-CoA <-> H+ + NADH + 3-Oxododecanoyl-CoA  (cytosol)
   Genes: NC_022997_1_2403866_2401920

13. Hexanoyl-CoA:acetyl-CoA C-acyltransferase, EC 2.3.1.9, 2.3.1.16
   Acetyl-CoA + Hexanoyl-CoA <-> CoA + 3-Oxooctanoyl-CoA  (cytosol)
   Genes: NC_022997_1_2401796_2400543

14. (S)-Hydroxyoctanoyl-CoA:NAD+ oxidoreductase, EC 1.1.1.35
   NAD + (S)-Hydroxyoctanoyl-CoA <-> H+ + NADH + 3-Oxooctanoyl-CoA  (cytosol)
   Genes: NC_022997_1_2403866_2401920

15. rxn03796, EC 2.3.1.9, 2.3.1.16
   CoA + Benzoyl acetyl-CoA <-> H+ + Acetyl-CoA + Benzoyl-CoA  (cytosol)
   Genes: NC_022997_1_2401796_2400543

16. Acyl-CoA:acetyl-CoA C-acyltransferase, EC 2.3.1.9, 2.3.1.16
   Acetyl-CoA + Acyl-CoA <-> CoA + 3-Oxoacyl-CoA  (cytosol)
   Genes: NC_022997_1_2401796_2400543

17. (3S)-3-Hydroxyacyl-CoA:NAD+ oxidoreductase, EC 1.1.1.35
   NAD + (S)-3-Hydroxyacyl-CoA <-> H+ + NADH + 3-Oxoacyl-CoA  (cytosol)
   Genes: NC_022997_1_2403866_2401920

18. Lauroyl-CoA:acetyl-CoA C-acyltransferase, EC 2.3.1.9, 2.3.1.16
   Acetyl-CoA + Lauroyl-CoA <-> CoA + 3-Oxotetradecanoyl-CoA  (cytosol)
   Genes: NC_022997_1_2401796_2400543

19. (S)-3-Hydroxytetradecanoyl-CoA:NAD+ oxidoreductase, EC 1.1.1.35
   H+ + NADH + 3-Oxotetradecanoyl-CoA -> NAD + (S)-3-Hydroxytetradecanoyl-CoA  (cytosol)
   Genes: NC_022997_1_2403866_2401920

20. (S)-3-Hydroxytetradecanoyl-CoA hydro-lyase, EC 4.2.1.17
   (S)-3-Hydroxytetradecanoyl-CoA <-> H2O + (2E)-Tetradecenoyl-CoA  (cytosol)
   Genes: NC_022997_1_2403845_2401908

21. rxn07681, EC 2.3.1.9, 2.3.1.16
   Acetyl-CoA + OPC6-CoA <-> CoA + 3-Oxo-OPC8-CoA  (cytosol)
   Genes: NC_022997_1_2401796_2400543

22. rxn07680, EC 1.1.1.35
   NAD + 3-Hydroxy-OPC8-CoA <-> H+ + NADH + 3-Oxo-OPC8-CoA  (cytosol)
   Genes: NC_022997_1_2403866_2401920

23. rxn07685, EC 2.3.1.9, 2.3.1.16
   Acetyl-CoA + OPC4-CoA <-> CoA + 3-Oxo-OPC6-CoA  (cytosol)
   Genes: NC_022997_1_2401796_2400543

24. rxn07684, EC 1.1.1.35
   NAD + 3-Hydroxy-OPC6-CoA <-> H+ + NADH + 3-Oxo-OPC6-CoA  (cytosol)
   Genes: NC_022997_1_2403866_2401920

25. rxn07689, EC 2.3.1.9, 2.3.1.16
   Acetyl-CoA + (+)-7-Isojasmonic acid CoA <-> CoA + 3-Oxo-OPC4-CoA  (cytosol)
   Genes: NC_022997_1_2401796_2400543

26. rxn07688, EC 1.1.1.35
   NAD + 3-Hydroxy-OPC4-CoA <-> H+ + NADH + 3-Oxo-OPC4-CoA  (cytosol)
   Genes: NC_022997_1_2403866_2401920

27. rxn07727, EC 2.3.1.9, 2.3.1.16
   Acetyl-CoA + (4Z,7Z,10Z,13Z,16Z,19Z)-Docosahexaenoyl-CoA <-> CoA + (6Z,9Z,12Z,15Z,18Z,21Z)-3-Oxotetracosahexa-6,9,12,15,18,21-enoyl-CoA  (cytosol)
   Genes: NC_022997_1_2401796_2400543

28. rxn07743, EC 2.3.1.9, 2.3.1.16
   Acetyl-CoA + (4Z,7Z,10Z,13Z,16Z)-Docosapentaenoyl-CoA <-> CoA + (6Z,9Z,12Z,15Z,18Z)-3-Oxotetracosapenta-6,9,12,15,18-enoyl-CoA  (cytosol)
   Genes: NC_022997_1_2401796_2400543

29. 7-methyl-3-oxo-6-octenoyl-CoA:acetyl-CoA C-acyltransferase, EC 2.3.1.9, 2.3.1.16
   CoA + 7-Methyl-3-oxo-6-octenoyl-CoA <-> Acetyl-CoA + 5-Methylhex-4-enoyl-CoA  (cytosol)
   Genes: NC_022997_1_2401796_2400543

30. 3-methylcrotonyl-CoA:acetyl-CoA C-acyltransferase, EC 2.3.1.9, 2.3.1.16
   CoA + 5-Methyl-3-oxo-4-hexenoyl-CoA <-> H+ + Acetyl-CoA + Dimethylacryloyl-CoA  (cytosol)
   Genes: NC_022997_1_2401796_2400543

31. 3-Hydroxyisopentyl-CoA hydro-lyase, EC 4.2.1.17
   3-Hydroxyisovaleryl-CoA <-> H+ + H2O + Dimethylacryloyl-CoA  (cytosol)
   Genes: NC_022997_1_2403845_2401908

32. (S)-3-Hydroxybutanoyl-CoA:NAD+ oxidoreductase, EC 1.1.1.35
   NAD + (S)-3-Hydroxybutyryl-CoA <-> H+ + NADH + Acetoacetyl-CoA  (cytosol)
   Genes: NC_022997_1_2403866_2401920

33. 3-Hydroxypropionyl-CoA hydro-lyase, EC 4.2.1.17
   3-Hydroxypropanoyl-CoA <-> H2O + Acrylyl-CoA  (cytosol)
   Genes: NC_022997_1_2403845_2401908

34. (S)-3-Hydroxydodecanoyl-CoA hydro-lyase, EC 4.2.1.17
   (S)-3-Hydroxydodecanoyl-CoA <-> H2O + (2E)-Dodecenoyl-CoA  (cytosol)
   Genes: NC_022997_1_2403845_2401908

35. (2S,3S)-3-Hydroxy-2-methylbutanoyl-CoA hydro-liase, EC 4.2.1.17
   2-methyl-3-hydroxy-butyryl-CoA <-> H2O + Tiglyl-CoA  (cytosol)
   Genes: NC_022997_1_2403845_2401908

36. Enoyl-CoA-hydratase-1, EC 4.2.1.17
   H+ + H2O + Tiglyl-CoA <-> 3-Hydroxy-2-methyl-butyryl-CoA  (cytosol)
   Genes: NC_022997_1_2403845_2401908

37. (S)-3-Hydroxyisobutyryl-CoA hydro-lyase, EC 4.2.1.17
   H2O + Methacrylyl-CoA <-> (S)-3-Hydroxyisobutyryl-CoA  (cytosol)
   Genes: NC_022997_1_2403845_2401908

38. (S)-3-Hydroxyhexadecanoyl-CoA hydro-lyase, EC 4.2.1.17
   (S)-3-Hydroxyhexadecanoyl-CoA <-> H2O + (2E)-Hexadecenoyl-CoA  (cytosol)
   Genes: NC_022997_1_2403845_2401908

39. (S)-Hydroxydecanoyl-CoA hydro-lyase, EC 4.2.1.17
   (S)-Hydroxydecanoyl-CoA <-> H2O + (2E)-Decenoyl-CoA  (cytosol)
   Genes: NC_022997_1_2403845_2401908

40. (S)-Hydroxyoctanoyl-CoA hydro-lyase, EC 4.2.1.17
   (S)-Hydroxyoctanoyl-CoA <-> H2O + (2E)-Octenoyl-CoA  (cytosol)
   Genes: NC_022997_1_2403845_2401908

41. (S)-Hydroxyhexanoyl-CoA hydro-lyase, EC 4.2.1.17
   (S)-Hydroxyhexanoyl-CoA <-> H2O + (2E)-Hexenoyl-CoA  (cytosol)
   Genes: NC_022997_1_2403845_2401908

42. 3alpha,7alpha,24-trihydroxy-5beta-cholestanoyl-CoA:NAD+ oxidoreductase, EC 1.1.1.35
   NAD + 3alpha,7alpha,24-Trihydroxy-5beta-cholestanoyl-CoA <-> H+ + NADH + 3alpha,7alpha-Dihydroxy-5beta-24-oxocholestanoyl-CoA  (cytosol)
   Genes: NC_022997_1_2403866_2401920

43. acetyl-CoA C-acyltransferase, putative / 3-ketoacyl-CoA thiolase, putative, EC 2.3.1.9, 2.3.1.16
   CoA + 3alpha,7alpha-Dihydroxy-5beta-24-oxocholestanoyl-CoA -> Propionyl-CoA + Chenodeoxyglycocholoyl-CoA  (cytosol)
   Genes: NC_022997_1_2401796_2400543

44. 3alpha,7alpha,12alpha,24-tetrahydroxy-5beta-cholestanoyl-CoA:NAD+ oxidoreductase, EC 1.1.1.35
   NAD + 3alpha,7alpha,12alpha,24-Tetrahydroxy-5beta-cholestanoyl-CoA <-> H+ + NADH + 3alpha,7alpha,12alpha-Trihydroxy-5beta-24-oxocholestanoyl-CoA  (cytosol)
   Genes: NC_022997_1_2403866_2401920

45. 3alpha,7alpha,12alpha,24-tetrahydroxy-5beta-cholestanoyl-CoA:NAD+ oxidoreductase, EC 1.1.1.35
   NAD + (24R,25R)-3alpha,7alpha,12alpha,24-Tetrahydroxy-5beta-cholestan-26- oyl-CoA <-> H+ + NADH + 3alpha,7alpha,12alpha-Trihydroxy-5beta-24-oxocholestanoyl-CoA  (cytosol)
   Genes: NC_022997_1_2403866_2401920

46. (3S)-3-Hydroxyacyl-CoA:NAD+ oxidoreductase, EC 1.1.1.35
   NAD + (Hydroxymethylphenyl)succinyl-CoA <-> H+ + NADH + Benzoylsuccinyl-CoA  (cytosol)
   Genes: NC_022997_1_2403866_2401920

47. cis-2-Methyl-5-isopropylhexa-2,5-dienoyl-CoA hydro-lyase, EC 4.2.1.17
   H2O + cis-2-Methyl-5-isopropylhexa-2,5-dienoyl-CoA <-> 3-Hydroxy-2,6-dimethyl-5-methylene-heptanoyl-CoA  (cytosol)
   Genes: NC_022997_1_2403845_2401908

48. trans-2-Methyl-5-isopropylhexa-2,5-dienoyl-CoA hydro-lyase, EC 4.2.1.17
   H2O + trans-2-Methyl-5-isopropylhexa-2,5-dienoyl-CoA <-> 3-Hydroxy-2,6-dimethyl-5-methylene-heptanoyl-CoA  (cytosol)
   Genes: NC_022997_1_2403845_2401908

49. (S)-3-hydroxyacyl-CoA:NAD+ oxidoreductase, EC 1.1.1.35
   H+ + NADH + 3-Oxoadipyl-CoA -> NAD + (3S)-3-Hydroxyadipyl-CoA  (cytosol)
   Genes: NC_022997_1_2403866_2401920

50. (3S)-3-hydroxyacyl-CoA hydro-lyase, EC 4.2.1.17
   H2O + 5-Carboxy-2-pentenoyl-CoA <-> H+ + (3S)-3-Hydroxyadipyl-CoA  (cytosol)
   Genes: NC_022997_1_2403845_2401908

51. (3S)-3-Hydroxyacyl-CoA hydro-lyase, EC 4.2.1.17
   (S)-3-Hydroxyacyl-CoA <-> H2O + trans-2-Enoyl-CoA  (cytosol)
   Genes: NC_022997_1_2403845_2401908

52. (3R)-3-Hydroxyacyl-CoA hydro-lyase, EC 4.2.1.17
   (R)-3-Hydroxyacyl-CoA <-> H2O + cis-2,3-Dehydroacyl-CoA  (cytosol)
   Genes: NC_022997_1_2403845_2401908

53. rxn07679, EC 4.2.1.17
   3-Hydroxy-OPC8-CoA <-> H2O + trans-2-Enoyl-OPC8-CoA  (cytosol)
   Genes: NC_022997_1_2403845_2401908

54. rxn07683, EC 4.2.1.17
   3-Hydroxy-OPC6-CoA <-> H2O + trans-2-Enoyl-OPC6-CoA  (cytosol)
   Genes: NC_022997_1_2403845_2401908

55. rxn07687, EC 4.2.1.17
   3-Hydroxy-OPC4-CoA <-> H2O + trans-2-Enoyl-OPC4-CoA  (cytosol)
   Genes: NC_022997_1_2403845_2401908

56. 3-hydroxy-5-methylhex-4-enoyl-CoA hydro-lyase, EC 4.2.1.17
   H2O + (2E)-5-Methylhexa-2,4-dienoyl-CoA <-> 3-Hydroxy-5-methylhex-4-enoyl-CoA  (cytosol)
   Genes: NC_022997_1_2403845_2401908

57. 3-hydroxy-5-methylhex-4-enoyl-CoA:NAD+ oxidoreductase, EC 1.1.1.35
   NAD + 3-Hydroxy-5-methylhex-4-enoyl-CoA <-> H+ + NADH + 5-Methyl-3-oxo-4-hexenoyl-CoA  (cytosol)
   Genes: NC_022997_1_2403866_2401920

58. 3-hydroxyacyl-CoA dehydratase (3-hydroxyoctadecanoyl-CoA), EC 4.2.1.17
   (S)-3-Hydroxyoctadecanoyl-CoA <-> H2O + (2E)-Octadecenoyl-CoA  (cytosol)
   Genes: NC_022997_1_2403845_2401908

59. 3-hydroxyacyl-CoA dehydrogenase (3-oxooctadecanoyl-CoA), EC 1.1.1.35
   NAD + (S)-3-Hydroxyoctadecanoyl-CoA -> H+ + NADH + 3-Oxostearoyl-CoA  (cytosol)
   Genes: NC_022997_1_2403866_2401920

60. 3-ketoacyl-CoA thiolase, EC 2.3.1.9, 2.3.1.16
   CoA + 3-Oxostearoyl-CoA -> H+ + Acetyl-CoA + Palmitoyl-CoA  (cytosol)
   Genes: NC_022997_1_2401796_2400543

61. Enoyl-CoA hydratase, EC 4.2.1.17
   H+ + H2O + Methacrylyl-CoA <-> 3-Hydroxyisobutyryl-CoA  (cytosol)
   Genes: NC_022997_1_2403845_2401908

62. 3-Hydroxy-2-methylpropanoate:NAD+ oxidoreductase, EC 1.1.1.35
   NAD + (2R)-3-hydroxy-2-methylpropanoate <-> H+ + NADH + (2S)-2-methyl-3-oxopropanoate  (cytosol)
   Genes: NC_022997_1_2403866_2401920

Genes: NC_022997_1_684610_685845, NC_022997_1_2401796_2400543, NC_022997_1_2403866_2401920, NC_022997_1_432907_433902, NC_022997_1_2403845_2401908